Genome-scale model of Yarrowia lipolytica W29 (yhong075-sketch/iyali26_gem): Amino sugar and nucleotide sugar metabolism
Organism: Yarrowia lipolytica
14 reactions and 20 genes.

1. ATP:D-glucosamine 6-phosphotransferase (R1946), EC 2.7.1.1, 2.7.1.-
   ATP + D-glucosamine → H+_p+1 + ADP + alpha-D-glucosamine 6-phosphate  (cytoplasm)
   Genes: COBRAProtein414 [YALI1B29133g] or YALI1_E18539g [YALI1E18539g] or COBRAProtein971 [YALI1E24028g]
   Rhea 10948, 10949; KEGG R01961; MetaNetX MNXR145193

2. glutamine-fructose-6-phosphate transaminase (R335), EC 2.6.1.16
   L-glutamine + D-fructose 6-phosphate + 2 H+_p+1 → L-glutamate + alpha-D-glucosamine 6-phosphate  (cytoplasm)
   Genes: YALI1_B27874g [YALI1B27874g]
   Rhea 13237, 13238; KEGG R00768; MetaNetX MNXR144996

3. glucosamine-6-phosphate deaminase (R324), EC 3.5.99.6
   H2O + alpha-D-glucosamine 6-phosphate → ammonium + D-fructose 6-phosphate + 2 H+_p+1  (cytoplasm)
   Genes: YALI1_C01965g [YALI1C01965g]
   Rhea 12172, 12173; KEGG R00765; MetaNetX MNXR115917

4. phosphoglucosamine mutase (R640), EC 5.4.2.10, 5.4.2.3
   alpha-D-glucosamine 1-phosphate + H+_p+1 ⇌ alpha-D-glucosamine 6-phosphate  (cytoplasm)
   Genes: YALI1_E35005g [YALI1E35005g]
   MetaNetX MNXR198503

5. N-acetylglucosamine-6-phosphate synthase (R561), EC 2.3.1.4
   acetyl-CoA + alpha-D-glucosamine 6-phosphate ⇌ CoA + N-acetyl-D-glucosamine 6-phosphate  (cytoplasm)
   Genes: YALI1_D25450g [YALI1D25450g]
   Rhea 10292, 10293; KEGG R02058; MetaNetX MNXR190527

6. phosphoacetylglucosamine mutase (R632), EC 5.4.2.3
   N-acetyl-D-glucosamine 6-phosphate ⇌ N-acetyl-alpha-D-glucosamine 1-phosphate  (cytoplasm)
   Genes: YALI1_E35005g [YALI1E35005g]
   MetaNetX MNXR152761

7. UDP-N-acetylglucosamine diphosphorylase (R778), EC 2.7.7.23
   UTP + N-acetyl-alpha-D-glucosamine 1-phosphate ⇌ 2 H+_p+1 + diphosphate + UDP-N-acetyl-alpha-D-glucosamine  (cytoplasm)
   Genes: YALI1_E03762g [YALI1E03762g]
   Rhea 13509, 13510; KEGG R00416; MetaNetX MNXR106519

8. UTP:N-acetyl-alpha-D-glucosamine-1-phosphate uridylyltransferase (R2108), EC 2.7.7.23
   H+_p+1 + UTP + N-acetyl-alpha-D-glucosamine 1-phosphate → diphosphate + UDP-N-acetyl-D-glucosamine  (cytoplasm)
   Genes: YALI1_E03762g [YALI1E03762g]
   Rhea 13509, 13510; KEGG R00416; MetaNetX MNXR106519

9. chitin synthase (R211), EC 2.4.1.16
   UDP-N-acetyl-alpha-D-glucosamine → H+_p+1 + UDP + chitin  (cytoplasm)
   Genes: YALI1_B21313g [YALI1B21313g] or YALI1_D34288g [YALI1D34288g] or YALI1_D04055g [YALI1D04055g] or YALI1_C33406g [YALI1C33406g] or COBRAProtein239 [YALI1E13223g] or COBRAProtein240 [YALI1E26181g] or YALI1_F36415g [YALI1F36415g]
   MetaNetX MNXR137417

10. chitin deacetylase (R210), EC 3.5.1.41
   H2O [cytoplasm] + chitin [cytoplasm] → H+_p+1 [cytoplasm] + acetate [cytoplasm] + chitosan [endosome]
   Genes: YALI1_F38476g [YALI1F38476g]
   MetaNetX MNXR96718

11. [1,4-(N-Acetyl-beta-D-glucosaminyl)]n glycanohydrolase (R2092), EC 3.2.1.14
   H2O + chitin → N-Acetyl-D-Glucosamine  (cytoplasm)
   Genes: YALI1_A02198g [YALI1A02198g] or YALI1_D28351g [YALI1D28351g] or YALI1_F06904g [YALI1F06904g]
   MetaNetX MNXR155222

12. N-Acetyl-D-Glucosamine kinase (R2013), EC 2.7.1.162
   ATP + N-Acetyl-D-Glucosamine → ADP + N-acetyl-D-glucosamine 6-phosphate  (cytoplasm)
   MetaNetX MNXR190109

13. N-Acetyl-D-glucosamine-6-phosphate amidohydrolase (R1947), EC 3.5.1.25
   H2O + N-acetyl-D-glucosamine 6-phosphate → acetate + alpha-D-glucosamine 6-phosphate  (cytoplasm)
   Genes: YALI1_E23988g [YALI1E23988g]
   Rhea 22936, 22937; KEGG R02059; MetaNetX MNXR190617

14. N-Acetyl-D-glucosamine 1-phosphate 1,6-phosphomutase (R2109), EC 5.4.2.3
   N-acetyl-D-glucosamine 6-phosphate ⇌ N-acetyl-alpha-D-glucosamine 1-phosphate  (cytoplasm)
   Genes: YALI1_E35005g [YALI1E35005g]
   MetaNetX MNXR152761

Genes: YALI1_F38476g, YALI1_B21313g, YALI1_D34288g, YALI1_D04055g, YALI1_C33406g, COBRAProtein239, COBRAProtein240, YALI1_F36415g, YALI1_C01965g, YALI1_B27874g, YALI1_D25450g, YALI1_E35005g, YALI1_E03762g, COBRAProtein414, YALI1_E18539g, COBRAProtein971, YALI1_E23988g, YALI1_A02198g, YALI1_D28351g, YALI1_F06904g